One subsystem of 1122984.13 (emmamglass/PATHGENN), a genome-scale metabolic model of Prevotella intermedia ATCC 25611 = DSM 20706: 9 reactions and 4 genes.
The model file names no subsystems; reactions are grouped by the subsystem or pathway that their identifiers have in BiGG, VMH, KEGG or MetaCyc, so a group may be only a fragment of its pathway.
Identifiers like pit:PIN17_A1339 are KEGG genes, often of other species, which seem to stand in for this genome's matching genes.

1. Valine Transaminase, EC 2.6.1.42, 2.6.1.6
   L-Valine + 2-Oxoglutarate ⇌ L-Glutamate + 3-Methyl-2-oxobutanoate  (cytosol)
   Genes: pit:PIN17_A1339

2. Isoleucine Transaminase, EC 2.6.1.42
   L-Isoleucine + 2-Oxoglutarate ⇌ L-Glutamate + 3MOP  (cytosol)
   Genes: pit:PIN17_A1339

3. BRANCHED-CHAINAMINOTRANSFERLEU-RXN, EC 2.6.1.42, 2.6.1.6, 2.6.1.67
   L-Leucine + 2-Oxoglutarate ⇌ L-Glutamate + 4MOP  (cytosol)
   Genes: pit:PIN17_A1339

4. 3-methyl-2-oxobutanoate dehydrogenase, 4-Methyl-2-oxopentanoate transforming, EC 1.2.4.4
   4MOP + TPP + H+ ⇌ 3-Methyl-1-hydroxybutyl-TPP + CO2  (cytosol)
   Genes: stq:Spith_2022

5. 3-methyl-2-oxobutanoate dehydrogenase, 3-Methyl-2-oxopentanoate transforming, EC 1.2.4.4
   3MOP + TPP + H+ ⇌ 2-Methyl-1-hydroxybutyl-TPP + CO2  (cytosol)
   Genes: stq:Spith_2022

6. 3-methyl-2-oxobutanoate dehydrogenase, EC 1.2.4.4
   TPP + H+ + 3-Methyl-2-oxobutanoate ⇌ CO2 + 2-Methyl-1-hydroxypropyl-TPP  (cytosol)
   Genes: stq:Spith_2022

7. 3-methyl-2-oxobutanoate dehydrogenase, 2-Methyl-1-hydroxypropyl-ThPP transforming, EC 1.2.4.4
   2-Methyl-1-hydroxypropyl-TPP + Lipoamide ⇌ TPP + S-(2-Methylpropionyl)-dihydrolipoamide  (cytosol)
   Genes: stq:Spith_2022

8. Isovaleryl-Coa Dehydrogenase, EC 1.3.8.4, 1.3.99.10, 1.3.99.3
   Isovaleryl-CoA + FAD ⇌ Dimethylacryloyl-CoA + FADH2  (cytosol)
   Genes: lbj:LBJ_1648

9. Propionyl-Coa Carboxylase, EC 6.4.1.3
   ATP + Propionyl-CoA + H2CO3 → D-methylmalonyl-CoA + ADP + Phosphate + H+  (cytosol)
   Genes: don:BSK21_08400

Subsystem: Valine, leucine and isoleucine degradation